Fatty acid synthesis in Streptococcus agalactiae LMG 15084
Subsystem of AGORA2 Streptococcus agalactiae LMG 15084, a genome-scale metabolic model of Streptococcus agalactiae LMG 15084, version 2.01. It holds 120 reactions and 9 genes.

1. 10-methyl-undecanoyl-ACPmalonyl-[acyl-carrier-protein] C-acyltransferase (decarboxylating) (3OAS10M11), EC 2.3.1.41
   10-methyl-undecanoyl-ACP + proton + Malonyl-[acyl-carrier protein] => 12-methyl-3-oxo-tridecanoyl-ACP + acyl carrier protein + Carbon dioxide  (cytosol)
   Genes: SAG0083_RS114620 and (SAG0083_RS117595 or SAG0083_RS114645)

2. 12-methyl-3-oxo-tridecanoyl-ACPNADP+ oxidoreductase (3OAR12M13), EC 1.1.1.100
   12-methyl-3-oxo-tridecanoyl-ACP + proton + Nicotinamide adenine dinucleotide phosphate - reduced <=> 12-methyl-3-hydroxy-tridecanoyl-ACP + Nicotinamide adenine dinucleotide phosphate  (cytosol)
   Genes: SAG0083_RS114640 or SAG0083_RS117560

3. 12-methyl-tridecanoyl-ACPmalonyl-[acyl-carrier-protein] C-acyltransferase (decarboxylating) (3OAS12M13), EC 2.3.1.41
   12-methyl-tridecanoyl-ACP + proton + Malonyl-[acyl-carrier protein] => 14-methyl-3-oxo-pentadecanoyl-ACP + acyl carrier protein + Carbon dioxide  (cytosol)
   Genes: (SAG0083_RS117595 or SAG0083_RS114645) and SAG0083_RS114620

4. 14-methyl-3-oxo-pentadecanoyl-ACPNADP+ oxidoreductase (3OAR14M15), EC 1.1.1.100
   14-methyl-3-oxo-pentadecanoyl-ACP + proton + Nicotinamide adenine dinucleotide phosphate - reduced <=> 14-methyl-3-hydroxy-pentadecanoyl-ACP + Nicotinamide adenine dinucleotide phosphate  (cytosol)
   Genes: SAG0083_RS117560 or SAG0083_RS114640

5. 2-methylpropionyl-ACPmalonyl-[acyl-carrier-protein] C-acyltransferase (decarboxylating) (3OAS2M3), EC 2.3.1.41
   2-methylpropionyl-ACP,isobutyryl-ACP + proton + Malonyl-[acyl-carrier protein] => 4-methyl-3-oxo-pentanoyl-ACP + acyl carrier protein + Carbon dioxide  (cytosol)
   Genes: (SAG0083_RS117595 or SAG0083_RS114645) and SAG0083_RS114620

6. 4-methyl-3-oxo-pentanoyl-ACPNADP+ oxidoreductase (3OAR4M5), EC 1.1.1.100
   4-methyl-3-oxo-pentanoyl-ACP + proton + Nicotinamide adenine dinucleotide phosphate - reduced <=> 4-methyl-3-hydroxy-pentanoyl-ACP + Nicotinamide adenine dinucleotide phosphate  (cytosol)
   Genes: SAG0083_RS117560 or SAG0083_RS114640

7. 3-methylbutanoyl-ACPmalonyl-[acyl-carrier-protein] C-acyltransferase (decarboxylating) (3OAS3M4), EC 2.3.1.41
   3-methylbutanoyl-ACP,isovaleryl-ACP + proton + Malonyl-[acyl-carrier protein] => 5-methyl-3-oxo-hexanoyl-ACP + acyl carrier protein + Carbon dioxide  (cytosol)
   Genes: SAG0083_RS114620 and (SAG0083_RS114645 or SAG0083_RS117595)

8. 5-methyl-3-oxo-hexanoyl-ACPNADP+ oxidoreductase (3OAR5M6), EC 1.1.1.100
   5-methyl-3-oxo-hexanoyl-ACP + proton + Nicotinamide adenine dinucleotide phosphate - reduced <=> 5-methyl-3-hydroxy-hexanoyl-ACP + Nicotinamide adenine dinucleotide phosphate  (cytosol)
   Genes: SAG0083_RS117560 or SAG0083_RS114640

9. 5-methyl-3-hydroxy-hexanoyl-ACP hydro-lyase (3HAD5M6), EC 4.2.1.59
   5-methyl-3-hydroxy-hexanoyl-ACP => 5-methyl-trans-hex-2-enoyl-ACP + Water  (cytosol)

10. 5mthex2eACP[c][e]:nad[c]P+ oxidoreductase (A-specific) (EAR5M6), EC 1.3.1.10
   5-methyl-trans-hex-2-enoyl-ACP + proton + Nicotinamide adenine dinucleotide phosphate - reduced => 5-methyl-hexanoyl-ACP + Nicotinamide adenine dinucleotide phosphate  (cytosol)

11. 5-methyl-hexanoyl-ACPmalonyl-[acyl-carrier-protein] C-acyltransferase (decarboxylating) (3OAS5M6), EC 2.3.1.41
   5-methyl-hexanoyl-ACP + proton + Malonyl-[acyl-carrier protein] => 7-methyl-3-oxo-octanoyl-ACP + acyl carrier protein + Carbon dioxide  (cytosol)
   Genes: SAG0083_RS114620 and (SAG0083_RS114645 or SAG0083_RS117595)

12. 7-methyl-3-oxo-octanoyl-ACPNADP+ oxidoreductase (3OAR7M8), EC 1.1.1.100
   7-methyl-3-oxo-octanoyl-ACP + proton + Nicotinamide adenine dinucleotide phosphate - reduced <=> 7-methyl-3-hydroxy-octanoyl-ACP + Nicotinamide adenine dinucleotide phosphate  (cytosol)
   Genes: SAG0083_RS114640 or SAG0083_RS117560

13. 7-methyl-3-hydroxy-octanoyl-ACP hydro-lyase (3HAD7M8), EC 4.2.1.59
   7-methyl-3-hydroxy-octanoyl-ACP => 7-methyl-trans-oct-2-enoyl-ACP + Water  (cytosol)

14. 7mtoct2eACP[c][e]:nad[c]P+ oxidoreductase (A-specific) (EAR7M8), EC 1.3.1.10
   7-methyl-trans-oct-2-enoyl-ACP + proton + Nicotinamide adenine dinucleotide phosphate - reduced => 7-methyl-octanoyl-ACP + Nicotinamide adenine dinucleotide phosphate  (cytosol)

15. 7-methyl-octanoyl-ACPmalonyl-[acyl-carrier-protein] C-acyltransferase (decarboxylating) (3OAS7M8), EC 2.3.1.41
   7-methyl-octanoyl-ACP + proton + Malonyl-[acyl-carrier protein] => 9-methyl-3-oxo-decanoyl-ACP + acyl carrier protein + Carbon dioxide  (cytosol)
   Genes: SAG0083_RS114620 and (SAG0083_RS117595 or SAG0083_RS114645)

16. 9-methyl-3-oxo-decanoyl-ACPNADP+ oxidoreductase (3OAR9M10), EC 1.1.1.100
   9-methyl-3-oxo-decanoyl-ACP + proton + Nicotinamide adenine dinucleotide phosphate - reduced <=> 9-methyl-3-hydroxy-decanoyl-ACP + Nicotinamide adenine dinucleotide phosphate  (cytosol)
   Genes: SAG0083_RS117560 or SAG0083_RS114640

17. 9-methyl-3-hydroxy-decanoyl-ACP hydro-lyase (3HAD9M10), EC 4.2.1.59
   9-methyl-3-hydroxy-decanoyl-ACP => 9-methyl-trans-dec-2-enoyl-ACP + Water  (cytosol)

18. 9-methyl-trans-dec-2-enoyl-ACPNAD+ oxidoreductase (A-specific) (EAR9M10x), EC 1.3.1.9
   9-methyl-trans-dec-2-enoyl-ACP + proton + Nicotinamide adenine dinucleotide - reduced => 9-methyl-decanoyl-ACP + Nicotinamide adenine dinucleotide  (cytosol)

19. 9-methyl-decanoyl-ACPmalonyl-[acyl-carrier-protein] C-acyltransferase (decarboxylating) (3OAS9M10), EC 2.3.1.41
   9-methyl-decanoyl-ACP + proton + Malonyl-[acyl-carrier protein] => 11-methyl-3-oxo-dodecanoyl-ACP + acyl carrier protein + Carbon dioxide  (cytosol)
   Genes: SAG0083_RS114620 and (SAG0083_RS114645 or SAG0083_RS117595)

20. 11-methyl-3-oxo-dodecanoyl-ACPNADP+ oxidoreductase (3OAR11M12), EC 1.1.1.100
   11-methyl-3-oxo-dodecanoyl-ACP + proton + Nicotinamide adenine dinucleotide phosphate - reduced <=> 11-methyl-3-hydroxy-dodecanoyl-ACP + Nicotinamide adenine dinucleotide phosphate  (cytosol)
   Genes: SAG0083_RS117560 or SAG0083_RS114640

21. 11-methyl-3-hydroxy-dodecanoyl-ACP hydro-lyase (3HAD11M12), EC 4.2.1.59
   11-methyl-3-hydroxy-dodecanoyl-ACP => 11-methyl-trans-dodec-2-enoyl-ACP + Water  (cytosol)

22. 11mtddec2eACP[c][e]:nad[c]P+ oxidoreductase (A-specific) (EAR11M12), EC 1.3.1.10
   11-methyl-trans-dodec-2-enoyl-ACP + proton + Nicotinamide adenine dinucleotide phosphate - reduced => 11-methyl-dodecanoyl-ACP + Nicotinamide adenine dinucleotide phosphate  (cytosol)

23. 11-methyl-dodecanoyl-ACPmalonyl-[acyl-carrier-protein] C-acyltransferase (decarboxylating) (3OAS11M12), EC 2.3.1.41
   11-methyl-dodecanoyl-ACP + proton + Malonyl-[acyl-carrier protein] => 13-methyl-3-oxo-tetra-decanoyl-ACP + acyl carrier protein + Carbon dioxide  (cytosol)
   Genes: SAG0083_RS114620 and (SAG0083_RS117595 or SAG0083_RS114645)

24. 13-methyl-3-oxo-tetra-decanoyl-ACPNADP+ oxidoreductase (3OAR13M14), EC 1.1.1.100
   13-methyl-3-oxo-tetra-decanoyl-ACP + proton + Nicotinamide adenine dinucleotide phosphate - reduced <=> 13-methyl-3-hydroxy-tetra-decanoyl-ACP + Nicotinamide adenine dinucleotide phosphate  (cytosol)
   Genes: SAG0083_RS114640 or SAG0083_RS117560

25. 13-methyl-3-hydroxy-tetra-decanoyl-ACP hydro-lyase (3HAD13M14), EC 4.2.1.59
   13-methyl-3-hydroxy-tetra-decanoyl-ACP => 13-methyl-trans-tetra-dec-2-enoyl-ACP + Water  (cytosol)

26. 13mtmrs2eACP[c][e]:nad[c]P+ oxidoreductase (A-specific) (EAR13M14), EC 1.3.1.10
   13-methyl-trans-tetra-dec-2-enoyl-ACP + proton + Nicotinamide adenine dinucleotide phosphate - reduced => 13-methyl-tetra-decanoyl-ACP + Nicotinamide adenine dinucleotide phosphate  (cytosol)

27. 13-methyl-tetra-decanoyl-ACPmalonyl-[acyl-carrier-protein] C-acyltransferase (decarboxylating) (3OAS13M14), EC 2.3.1.41
   13-methyl-tetra-decanoyl-ACP + proton + Malonyl-[acyl-carrier protein] => 15-methyl-3-oxo-hexa-decanoyl-ACP + acyl carrier protein + Carbon dioxide  (cytosol)
   Genes: (SAG0083_RS117595 or SAG0083_RS114645) and SAG0083_RS114620

28. 15-methyl-3-oxo-hexa-decanoyl-ACPNADP+ oxidoreductase (3OAR15M16), EC 1.1.1.100
   15-methyl-3-oxo-hexa-decanoyl-ACP + proton + Nicotinamide adenine dinucleotide phosphate - reduced <=> 15-methyl-3-hydroxy-hexa-decanoyl-ACP + Nicotinamide adenine dinucleotide phosphate  (cytosol)
   Genes: SAG0083_RS114640 or SAG0083_RS117560

29. 15-methyl-3-hydroxy-hexa-decanoyl-ACP hydro-lyase (3HAD15M16), EC 4.2.1.59
   15-methyl-3-hydroxy-hexa-decanoyl-ACP => 15-methyl-trans-hexa-dec-2-enoyl-ACP + Water  (cytosol)

30. 15-methyl-trans-hexa-dec-2-enoyl-ACPNAD+ oxidoreductase (A-specific) (EAR15M16x), EC 1.3.1.9
   15-methyl-trans-hexa-dec-2-enoyl-ACP + proton + Nicotinamide adenine dinucleotide - reduced => 15-methyl-hexa-decanoyl-ACP + Nicotinamide adenine dinucleotide  (cytosol)

31. 4-methyl-3-oxo-hexanoyl-ACPmalonyl-[acyl-carrier-protein] C-acyltransferase (decarboxylating) (3OAS4M3O6), EC 2.3.1.41
   2-methylbutanoyl-ACP,2-methylbutyryl-ACP + proton + Malonyl-[acyl-carrier protein] => 4-methyl-3-oxo-hexanoyl-ACP + acyl carrier protein + Carbon dioxide  (cytosol)
   Genes: (SAG0083_RS117595 or SAG0083_RS114645) and SAG0083_RS114620

32. 4-methyl-3-oxo-hexanoyl-ACPNADP+ oxidoreductase (3OAR4M6), EC 1.1.1.100
   4-methyl-3-oxo-hexanoyl-ACP + proton + Nicotinamide adenine dinucleotide phosphate - reduced <=> 4-methyl-3-hydroxy-hexanoyl-ACP + Nicotinamide adenine dinucleotide phosphate  (cytosol)
   Genes: SAG0083_RS114640 or SAG0083_RS117560

33. 4-methyl-3-hydroxy-hexanoyl-ACP hydro-lyase (3HAD4M6), EC 4.2.1.59
   4-methyl-3-hydroxy-hexanoyl-ACP => 4-methyl-trans-hex-2-enoyl-ACP + Water  (cytosol)

34. 4-methyl-trans-hex-2-enoyl-ACPNAD+ oxidoreductase (A-specific) (EAR4M6x), EC 1.3.1.9
   4-methyl-trans-hex-2-enoyl-ACP + proton + Nicotinamide adenine dinucleotide - reduced => 4-methyl-hexanoyl-ACP + Nicotinamide adenine dinucleotide  (cytosol)

35. 4-methyl-hexanoyl-ACPmalonyl-[acyl-carrier-protein] C-acyltransferase (decarboxylating) (3OAS4M6), EC 2.3.1.41
   4-methyl-hexanoyl-ACP + proton + Malonyl-[acyl-carrier protein] => 6-methyl-3-oxo-octanoyl-ACP + acyl carrier protein + Carbon dioxide  (cytosol)
   Genes: (SAG0083_RS117595 or SAG0083_RS114645) and SAG0083_RS114620

36. 6-methyl-3-oxo-octanoyl-ACPNADP+ oxidoreductase (3OAR6M8), EC 1.1.1.100
   6-methyl-3-oxo-octanoyl-ACP + proton + Nicotinamide adenine dinucleotide phosphate - reduced <=> 6-methyl-3-hydroxy-octanoyl-ACP + Nicotinamide adenine dinucleotide phosphate  (cytosol)
   Genes: SAG0083_RS114640 or SAG0083_RS117560

37. 6-methyl-3-hydroxy-octanoyl-ACP hydro-lyase (3HAD6M8), EC 4.2.1.59
   6-methyl-3-hydroxy-octanoyl-ACP => 6-methyl-trans-oct-2-enoyl-ACP + Water  (cytosol)

38. 6-methyl-trans-oct-2-enoyl-ACPNAD+ oxidoreductase (A-specific) (EAR6M8x), EC 1.3.1.9
   6-methyl-trans-oct-2-enoyl-ACP + proton + Nicotinamide adenine dinucleotide - reduced => 6-methyl-octanoyl-ACP + Nicotinamide adenine dinucleotide  (cytosol)

39. 6-methyl-octanoyl-ACPmalonyl-[acyl-carrier-protein] C-acyltransferase (decarboxylating) (3OAS6M8), EC 2.3.1.41
   6-methyl-octanoyl-ACP + proton + Malonyl-[acyl-carrier protein] => 8-methyl-3-oxo-decanoyl-ACP + acyl carrier protein + Carbon dioxide  (cytosol)
   Genes: (SAG0083_RS114645 or SAG0083_RS117595) and SAG0083_RS114620

40. 8-methyl-3-oxo-decanoyl-ACPNADP+ oxidoreductase (3OAR8M10), EC 1.1.1.100
   8-methyl-3-oxo-decanoyl-ACP + proton + Nicotinamide adenine dinucleotide phosphate - reduced <=> 8-methyl-3-hydroxy-decanoyl-ACP + Nicotinamide adenine dinucleotide phosphate  (cytosol)
   Genes: SAG0083_RS114640 or SAG0083_RS117560

41. 8-methyl-3-hydroxy-decanoyl-ACP hydro-lyase (3HAD8M10), EC 4.2.1.59
   8-methyl-3-hydroxy-decanoyl-ACP => 8-methyl-trans-dec-2-enoyl-ACP + Water  (cytosol)

42. 8-methyl-trans-dec-2-enoyl-ACPNAD+ oxidoreductase (A-specific) (EAR8M10x), EC 1.3.1.9
   8-methyl-trans-dec-2-enoyl-ACP + proton + Nicotinamide adenine dinucleotide - reduced => 8-methyl-decanoyl-ACP + Nicotinamide adenine dinucleotide  (cytosol)

43. 8-methyl-decanoyl-ACPmalonyl-[acyl-carrier-protein] C-acyltransferase (decarboxylating) (3OAS8M10), EC 2.3.1.41
   8-methyl-decanoyl-ACP + proton + Malonyl-[acyl-carrier protein] => 10-methyl-3-oxo-dodecanoyl-ACP + acyl carrier protein + Carbon dioxide  (cytosol)
   Genes: (SAG0083_RS117595 or SAG0083_RS114645) and SAG0083_RS114620

44. 10-methyl-3-oxo-dodecanoyl-ACPNADP+ oxidoreductase (3OAR10M12), EC 1.1.1.100
   10-methyl-3-oxo-dodecanoyl-ACP + proton + Nicotinamide adenine dinucleotide phosphate - reduced <=> 10-methyl-3-hydroxy-dodecanoyl-ACP + Nicotinamide adenine dinucleotide phosphate  (cytosol)
   Genes: SAG0083_RS114640 or SAG0083_RS117560

45. 10-methyl-3-hydroxy-dodecanoyl-ACP hydro-lyase (3HAD10M12), EC 4.2.1.59
   10-methyl-3-hydroxy-dodecanoyl-ACP => 10-methyl-trans-dodec-2-enoyl-ACP + Water  (cytosol)

46. 10mtddec2eACP[c][e]:nad[c]P+ oxidoreductase (A-specific) (EAR10M12), EC 1.3.1.10
   10-methyl-trans-dodec-2-enoyl-ACP + proton + Nicotinamide adenine dinucleotide phosphate - reduced => 10-methyl-dodecanoyl-ACP + Nicotinamide adenine dinucleotide phosphate  (cytosol)

47. 10-methyl-dodecanoyl-ACPmalonyl-[acyl-carrier-protein] C-acyltransferase (decarboxylating) (3OAS10M12), EC 2.3.1.41
   10-methyl-dodecanoyl-ACP + proton + Malonyl-[acyl-carrier protein] => 12-methyl-3-oxo-tetra-decanoyl-ACP + acyl carrier protein + Carbon dioxide  (cytosol)
   Genes: (SAG0083_RS114645 or SAG0083_RS117595) and SAG0083_RS114620

48. 12-methyl-3-oxo-tetra-decanoyl-ACPNADP+ oxidoreductase (3OAR12M14), EC 1.1.1.100
   12-methyl-3-oxo-tetra-decanoyl-ACP + proton + Nicotinamide adenine dinucleotide phosphate - reduced <=> 12-methyl-3-hydroxy-tetra-decanoyl-ACP + Nicotinamide adenine dinucleotide phosphate  (cytosol)
   Genes: SAG0083_RS117560 or SAG0083_RS114640

49. 12-methyl-3-hydroxy-tetra-decanoyl-ACP hydro-lyase (3HAD12M14), EC 4.2.1.59
   12-methyl-3-hydroxy-tetra-decanoyl-ACP => 12-methyl-trans-tetra-dec-2-enoyl-ACP + Water  (cytosol)

50. 12-methyl-trans-tetra-dec-2-enoyl-ACPNAD+ oxidoreductase (A-specific) (EAR12M14x), EC 1.3.1.9
   12-methyl-trans-tetra-dec-2-enoyl-ACP + proton + Nicotinamide adenine dinucleotide - reduced => 12-methyl-tetra-decanoyl-ACP + Nicotinamide adenine dinucleotide  (cytosol)

51. 12-methyl-tetra-decanoyl-ACPmalonyl-[acyl-carrier-protein] C-acyltransferase (decarboxylating) (3OAS12M14), EC 2.3.1.41
   12-methyl-tetra-decanoyl-ACP + proton + Malonyl-[acyl-carrier protein] => 14-methyl-3-oxo-hexa-decanoyl-ACP + acyl carrier protein + Carbon dioxide  (cytosol)
   Genes: SAG0083_RS114620 and (SAG0083_RS114645 or SAG0083_RS117595)

52. 14-methyl-3-oxo-hexa-decanoyl-ACPNADP+ oxidoreductase (3OAR14M16), EC 1.1.1.100
   14-methyl-3-oxo-hexa-decanoyl-ACP + proton + Nicotinamide adenine dinucleotide phosphate - reduced <=> 14-methyl-3-hydroxy-hexa-decanoyl-ACP + Nicotinamide adenine dinucleotide phosphate  (cytosol)
   Genes: SAG0083_RS114640 or SAG0083_RS117560

53. 14-methyl-3-hydroxy-hexa-decanoyl-ACP hydro-lyase (3HAD14M16), EC 4.2.1.59
   14-methyl-3-hydroxy-hexa-decanoyl-ACP => 14-methyl-trans-hexa-dec-2-enoyl-ACP + Water  (cytosol)

54. 14mtpalm2eACP[c][e]:nad[c]P+ oxidoreductase (A-specific) (EAR14M16), EC 1.3.1.10
   14-methyl-trans-hexa-dec-2-enoyl-ACP + proton + Nicotinamide adenine dinucleotide phosphate - reduced => 14-methyl-hexa-decanoyl-ACP + Nicotinamide adenine dinucleotide phosphate  (cytosol)

55. 4-methyl-pentanoyl-ACPmalonyl-[acyl-carrier-protein] C-acyltransferase (decarboxylating) (3OAS4M5), EC 2.3.1.41
   4-methyl-pentanoyl-ACP + proton + Malonyl-[acyl-carrier protein] => 6-methyl-3-oxo-heptanoyl-ACP + acyl carrier protein + Carbon dioxide  (cytosol)
   Genes: (SAG0083_RS114645 or SAG0083_RS117595) and SAG0083_RS114620

56. 6-methyl-3-oxo-heptanoyl-ACPNADP+ oxidoreductase (3OAR6M7), EC 1.1.1.100
   6-methyl-3-oxo-heptanoyl-ACP + proton + Nicotinamide adenine dinucleotide phosphate - reduced <=> 6-methyl-3-hydroxy-heptanoyl-ACP + Nicotinamide adenine dinucleotide phosphate  (cytosol)
   Genes: SAG0083_RS114640 or SAG0083_RS117560

57. 6-methyl-heptanoyl-ACPmalonyl-[acyl-carrier-protein] C-acyltransferase (decarboxylating) (3OAS6M7), EC 2.3.1.41
   6-methyl-heptanoyl-ACP + proton + Malonyl-[acyl-carrier protein] => 8-methyl-3-oxo-nonanoyl-ACP + acyl carrier protein + Carbon dioxide  (cytosol)
   Genes: SAG0083_RS114620 and (SAG0083_RS114645 or SAG0083_RS117595)

58. 8-methyl-3-oxo-nonanoyl-ACPNADP+ oxidoreductase (3OAR8M9), EC 1.1.1.100
   8-methyl-3-oxo-nonanoyl-ACP + proton + Nicotinamide adenine dinucleotide phosphate - reduced <=> 8-methyl-3-hydroxy-nonanoyl-ACP + Nicotinamide adenine dinucleotide phosphate  (cytosol)
   Genes: SAG0083_RS117560 or SAG0083_RS114640

59. 8-methyl-nonanoyl-ACPmalonyl-[acyl-carrier-protein] C-acyltransferase (decarboxylating) (3OAS8M9), EC 2.3.1.41
   8-methyl-nonanoyl-ACP + proton + Malonyl-[acyl-carrier protein] => 10-methyl-3-oxo-undecanoyl-ACP + acyl carrier protein + Carbon dioxide  (cytosol)
   Genes: (SAG0083_RS117595 or SAG0083_RS114645) and SAG0083_RS114620

60. 10-methyl-3-oxo-undecanoyl-ACPNADP+ oxidoreductase (3OAR10M11), EC 1.1.1.100
   10-methyl-3-oxo-undecanoyl-ACP + proton + Nicotinamide adenine dinucleotide phosphate - reduced <=> 10-methyl-3-hydroxy-undecanoyl-ACP + Nicotinamide adenine dinucleotide phosphate  (cytosol)
   Genes: SAG0083_RS114640 or SAG0083_RS117560

61. 3-hydroxyacyl-CoA dehydratase (3-hydroxyisobutyryl-CoA) (ECOAH12), EC 4.2.1.17
   2-Methylprop-2-enoyl-CoA + Water => (S)-3-Hydroxyisobutyryl-CoA  (cytosol)
   Genes: WP_000667365.1

62. 2-Methylprop-2-enoyl-CoA (2-Methylbut-2-enoyl-CoA) (ECOAH9), EC 4.2.1.17
   2-methylcrotonoyl-CoA(4-) + Water <=> (2S,3S)-3-hydroxy-2-methylbutanoyl-CoA(4-)  (cytosol)
   Genes: WP_000667365.1

63. 3-hydroxyacyl-CoA dehydrogenase (2-Methylacetoacetyl-CoA) (HACD9), EC 1.1.1.35
   (2S,3S)-3-hydroxy-2-methylbutanoyl-CoA(4-) + Nicotinamide adenine dinucleotide <=> 2-methylacetoacetyl-CoA(4-) + proton + Nicotinamide adenine dinucleotide - reduced  (cytosol)
   Genes: (SAG0083_RS112405 and unknown gene) or SAG0083_RS112405

64. Fatty-Acid- Coenzyme A Ligase (Tetradecanoate) (FACOAL140i), EC 6.2.1.3
   ATP + Coenzyme A + tetradecanoate (n-C14:0) => AMP + Diphosphate + Tetradecanoyl-CoA (n-C14:0CoA)  (cytosol)
   Genes: SAG0083_RS114425 or WP_017646503.1

65. C160 Fatty Acid Activation (FACOAL160i), EC 6.2.1.3
   ATP + Coenzyme A + Hexadecanoate (n-C16:0) => AMP + Palmitoyl-CoA (n-C16:0CoA) + Diphosphate  (cytosol)
   Genes: WP_017646503.1 or SAG0083_RS114425

66. Fatty-Acid- Coenzyme A Ligase (Hexadecenoate) (FACOAL161)
   ATP + Coenzyme A + Hexadecenoate (n-C16:1) <=> AMP + Hexadecenoyl-CoA (n-C16:1CoA) + Diphosphate  (cytosol)
   Genes: WP_017646503.1 or SAG0083_RS114425

67. C180 Fatty Acid Activation (FACOAL180i), EC 6.2.1.3
   ATP + Coenzyme A + octadecanoate (n-C18:0) => AMP + Diphosphate + Stearoyl-CoA (n-C18:0CoA)  (cytosol)
   Genes: SAG0083_RS114425 or WP_017646503.1

68. C181 Fatty Acid Activation (FACOAL181i), EC 6.2.1.3
   ATP + Coenzyme A + octadecenoate (n-C18:1) => AMP + Octadecenoyl-CoA (n-C18:1CoA) + Diphosphate  (cytosol)
   Genes: WP_017646503.1 or SAG0083_RS114425

69. fatty-acid--CoA ligase (ANTEISO15) (FACOALAI15), EC 6.2.1.3
   ATP + Coenzyme A + Fatty acid (Anteiso-C15:0) <=> fa4coa,Anteiso-C15:0 CoA Anteisopentadecanoyl-CoA + AMP + Diphosphate  (cytosol)
   Genes: SAG0083_RS114425 or WP_017646503.1

70. fatty-acid--CoA ligase (ANTEISO17) (FACOALAI17), EC 6.2.1.3
   ATP + Coenzyme A + Fatty acid (Anteiso-C17:0) <=> fa12coa,Anteiso-C17:0 CoA Anteisoheptadecanoyl-CoA + AMP + Diphosphate  (cytosol)
   Genes: WP_017646503.1 or SAG0083_RS114425

71. fatty-acid--CoA ligase (ISO14) (FACOALI14), EC 6.2.1.3
   ATP + Coenzyme A + Fatty acid (Iso-C14:0) <=> AMP + fa1coa,Iso-C14:0 CoA Isotetradecanoyl-CoA + Diphosphate  (cytosol)
   Genes: SAG0083_RS114425 or WP_017646503.1

72. fatty-acid--CoA ligase (ISO15) (FACOALI15), EC 6.2.1.3
   ATP + Coenzyme A + Fatty acid (Iso-C15:0) <=> AMP + fa3coa,Iso-C15:0 CoA Isopentadecanoyl-CoA + Diphosphate  (cytosol)
   Genes: SAG0083_RS114425 or WP_017646503.1

73. fatty-acid--CoA ligase (ISO16) (FACOALI16), EC 6.2.1.3
   ATP + Coenzyme A + Fatty acid (iso-C16:0) <=> AMP + fa6coa,Iso-C16:0 CoA Isohexadecanoyl-CoA + Diphosphate  (cytosol)
   Genes: WP_017646503.1 or SAG0083_RS114425

74. fatty-acid--CoA ligase (ISO17) (FACOALI17), EC 6.2.1.3
   ATP + Coenzyme A + Fatty acid (Iso-C17:0) <=> AMP + fa11coa, Iso-C17:0 CoA Isoheptadecanoyl-CoA + Diphosphate  (cytosol)
   Genes: WP_017646503.1 or SAG0083_RS114425

75. 3-hydroxyacyl-CoA dehydrogenase (acetoacetyl-CoA) (HACD1), EC 1.1.1.35
   Acetoacetyl-CoA + proton + Nicotinamide adenine dinucleotide - reduced <=> (S)-3-hydroxybutanoyl-CoA(4-) + Nicotinamide adenine dinucleotide  (cytosol)
   Genes: (SAG0083_RS112405 and unknown gene) or SAG0083_RS112405

76. 3-hydroxyacyl-CoA dehydratase (3-hydroxybutanoyl-CoA) (ECOAH1), EC 4.2.1.17
   (S)-3-hydroxybutanoyl-CoA(4-) <=> crotonoyl-CoA(4-) + Water  (cytosol)
   Genes: WP_000667365.1

77. 3-hydroxyacyl-CoA dehydrogenase (3-oxohexanoyl-CoA) (HACD2), EC 1.1.1.35
   3-Oxohexanoyl-CoA + proton + Nicotinamide adenine dinucleotide - reduced <=> (S)-3-Hydroxyhexanoyl-CoA + Nicotinamide adenine dinucleotide  (cytosol)
   Genes: (unknown gene and SAG0083_RS112405) or SAG0083_RS112405

78. 3-hydroxyacyl-CoA dehydrogenase (3-oxooctanoyl-CoA) (HACD3), EC 1.1.1.35
   3-Oxooctanoyl-CoA + proton + Nicotinamide adenine dinucleotide - reduced <=> (S)-3-Hydroxyoctanoyl-CoA + Nicotinamide adenine dinucleotide  (cytosol)
   Genes: (unknown gene and SAG0083_RS112405) or SAG0083_RS112405

79. 3-hydroxyacyl-CoA dehydratase (3-hydroxyoctanoyl-CoA) (ECOAH3), EC 4.2.1.17
   (S)-3-Hydroxyoctanoyl-CoA <=> Water + trans-Oct-2-enoyl-CoA  (cytosol)
   Genes: WP_000667365.1

80. 3-hydroxyacyl-CoA dehydrogenase (3-oxodecanoyl-CoA) (HACD4), EC 1.1.1.35
   3-Oxodecanoyl-CoA + proton + Nicotinamide adenine dinucleotide - reduced <=> (S)-3-Hydroxydecanoyl-CoA + Nicotinamide adenine dinucleotide  (cytosol)
   Genes: (SAG0083_RS112405 and unknown gene) or SAG0083_RS112405

81. 3-hydroxyacyl-CoA dehydratase (3-hydroxydecanoyl-CoA) (ECOAH4), EC 4.2.1.17
   (S)-3-Hydroxydecanoyl-CoA <=> trans-Dec-2-enoyl-CoA + Water  (cytosol)
   Genes: WP_000667365.1

82. 3-hydroxyacyl-CoA dehydrogenase (3-oxododecanoyl-CoA) (HACD5), EC 1.1.1.35
   3-Oxododecanoyl-CoA + proton + Nicotinamide adenine dinucleotide - reduced <=> (S)-3-Hydroxydodecanoyl-CoA + Nicotinamide adenine dinucleotide  (cytosol)
   Genes: (SAG0083_RS112405 and unknown gene) or SAG0083_RS112405

83. 3-hydroxyacyl-CoA dehydratase (3-hydroxydodecanoyl-CoA) (ECOAH5), EC 4.2.1.17
   (S)-3-Hydroxydodecanoyl-CoA <=> trans-Dodec-2-enoyl-CoA + Water  (cytosol)
   Genes: WP_000667365.1

84. 3-hydroxyacyl-CoA dehydrogenase (3-oxotetradecanoyl-CoA) (HACD6), EC 1.1.1.35
   3-Oxotetradecanoyl-CoA + proton + Nicotinamide adenine dinucleotide - reduced <=> (S)-3-Hydroxytetradecanoyl-CoA + Nicotinamide adenine dinucleotide  (cytosol)
   Genes: (unknown gene and SAG0083_RS112405) or SAG0083_RS112405

85. 3-hydroxyacyl-CoA dehydratase (3-hydroxytetradecanoyl-CoA) (ECOAH6), EC 4.2.1.17
   (S)-3-Hydroxytetradecanoyl-CoA <=> Water + trans-Tetradec-2-enoyl-CoA  (cytosol)
   Genes: WP_000667365.1

86. 3-hydroxyacyl-CoA dehydrogenase (3-oxohexadecanoyl-CoA) (HACD7), EC 1.1.1.35
   3-oxopalmitoyl-CoA(4-) + proton + Nicotinamide adenine dinucleotide - reduced <=> (S)-3-Hydroxyhexadecanoyl-CoA + Nicotinamide adenine dinucleotide  (cytosol)
   Genes: (unknown gene and SAG0083_RS112405) or SAG0083_RS112405

87. 3-hydroxyacyl-CoA dehydratase (3-hydroxyhexadecanoyl-CoA) (ECOAH7), EC 4.2.1.17
   (S)-3-Hydroxyhexadecanoyl-CoA <=> Water + trans-Hexadec-2-enoyl-CoA  (cytosol)
   Genes: WP_000667365.1

88. 3-hydroxyadipyl-CoA dehydrogenase (NADH) (HADPCOADH3), EC 1.1.1.35
   (3S)-3-Hydroxyadipyl-CoA + Nicotinamide adenine dinucleotide => proton + Nicotinamide adenine dinucleotide - reduced + 3-Oxoadipyl-CoA  (cytosol)
   Genes: (SAG0083_RS112405 and unknown gene) or SAG0083_RS112405

89. beta-ketoacyl-ACP synthase (KAS14), EC 2.3.1.41
   Acetyl-ACP + proton + Malonyl-[acyl-carrier protein] => acyl carrier protein + Acetoacetyl-ACP + Carbon dioxide  (cytosol)
   Genes: (SAG0083_RS117595 or SAG0083_RS114645) and SAG0083_RS114620

90. 3-oxoacyl-[acyl-carrier-protein] reductase (n-C4:0) (3OAR40), EC 1.1.1.100
   Acetoacetyl-ACP + proton + Nicotinamide adenine dinucleotide phosphate - reduced <=> (3R)-3-Hydroxyacyl-[acyl-carrier protein] + Nicotinamide adenine dinucleotide phosphate  (cytosol)
   Genes: SAG0083_RS114640 or SAG0083_RS117560

91. 3-hydroxyacyl-[acyl-carrier-protein] dehydratase (n-C4:0) (3HAD40), EC 4.2.1.59
   (3R)-3-Hydroxyacyl-[acyl-carrier protein] => But-2-enoyl-[acyl-carrier protein] + Water  (cytosol)

92. enoyl-[acyl-carrier-protein] reductase (NADH) (n-C4:0) (EAR40x), EC 1.3.1.9
   But-2-enoyl-[acyl-carrier protein] + proton + Nicotinamide adenine dinucleotide - reduced => Butyryl-ACP (n-C4:0ACP) + Nicotinamide adenine dinucleotide  (cytosol)

93. 3-oxoacyl-[acyl-carrier-protein] synthase (n-C6:0) (3OAS60), EC 2.3.1.41
   Butyryl-ACP (n-C4:0ACP) + proton + Malonyl-[acyl-carrier protein] => 3-Oxohexanoyl-[acyl-carrier protein] + acyl carrier protein + Carbon dioxide  (cytosol)
   Genes: SAG0083_RS114620 and (SAG0083_RS114645 or SAG0083_RS117595)

94. 3-oxoacyl-[acyl-carrier-protein] reductase (n-C6:0) (3OAR60), EC 1.1.1.100
   3-Oxohexanoyl-[acyl-carrier protein] + proton + Nicotinamide adenine dinucleotide phosphate - reduced <=> (R)-3-Hydroxyhexanoyl-[acyl-carrier protein] + Nicotinamide adenine dinucleotide phosphate  (cytosol)
   Genes: SAG0083_RS117560 or SAG0083_RS114640

95. 3-hydroxyacyl-[acyl-carrier-protein] dehydratase (n-C6:0) (3HAD60), EC 4.2.1.59
   (R)-3-Hydroxyhexanoyl-[acyl-carrier protein] => Water + trans-Hex-2-enoyl-[acyl-carrier protein]  (cytosol)

96. enoyl-[acyl-carrier-protein] reductase (NADH) (n-C6:0) (EAR60x), EC 1.3.1.9
   proton + Nicotinamide adenine dinucleotide - reduced + trans-Hex-2-enoyl-[acyl-carrier protein] => Hexanoyl-ACP (n-C6:0ACP) + Nicotinamide adenine dinucleotide  (cytosol)

97. 3-oxoacyl-[acyl-carrier-protein] synthase (n-C8:0) (3OAS80), EC 2.3.1.41
   proton + Hexanoyl-ACP (n-C6:0ACP) + Malonyl-[acyl-carrier protein] => 3-Oxooctanoyl-[acyl-carrier protein] + acyl carrier protein + Carbon dioxide  (cytosol)
   Genes: (SAG0083_RS114645 or SAG0083_RS117595) and SAG0083_RS114620

98. 3-oxoacyl-[acyl-carrier-protein] reductase (n-C8:0) (3OAR80), EC 1.1.1.100
   3-Oxooctanoyl-[acyl-carrier protein] + proton + Nicotinamide adenine dinucleotide phosphate - reduced <=> (R)-3-Hydroxyoctanoyl-[acyl-carrier protein] + Nicotinamide adenine dinucleotide phosphate  (cytosol)
   Genes: SAG0083_RS114640 or SAG0083_RS117560

99. 3-hydroxyacyl-[acyl-carrier-protein] dehydratase (n-C8:0) (3HAD80), EC 4.2.1.59
   (R)-3-Hydroxyoctanoyl-[acyl-carrier protein] => Water + trans-Oct-2-enoyl-[acyl-carrier protein]  (cytosol)

100. enoyl-[acyl-carrier-protein] reductase (NADH) (n-C8:0) (EAR80x), EC 1.3.1.9
   proton + Nicotinamide adenine dinucleotide - reduced + trans-Oct-2-enoyl-[acyl-carrier protein] => Nicotinamide adenine dinucleotide + Octanoyl-ACP (n-C8:0ACP)  (cytosol)

101. 3-oxoacyl-[acyl-carrier-protein] synthase (n-C10:0) (3OAS100), EC 2.3.1.41
   proton + Malonyl-[acyl-carrier protein] + Octanoyl-ACP (n-C8:0ACP) => 3-Oxodecanoyl-[acyl-carrier protein] + acyl carrier protein + Carbon dioxide  (cytosol)
   Genes: (SAG0083_RS117595 or SAG0083_RS114645) and SAG0083_RS114620

102. 3-oxoacyl-[acyl-carrier-protein] reductase (n-C10:0) (3OAR100), EC 1.1.1.100
   3-Oxodecanoyl-[acyl-carrier protein] + proton + Nicotinamide adenine dinucleotide phosphate - reduced <=> (R)-3-Hydroxydecanoyl-[acyl-carrier protein] + Nicotinamide adenine dinucleotide phosphate  (cytosol)
   Genes: SAG0083_RS117560 or SAG0083_RS114640

103. 3-hydroxyacyl-[acyl-carrier-protein] dehydratase (n-C10:0) (3HAD100), EC 4.2.1.59
   (R)-3-Hydroxydecanoyl-[acyl-carrier protein] => Water + trans-Dec-2-enoyl-[acyl-carrier protein]  (cytosol)

104. enoyl-[acyl-carrier-protein] reductase (NADH) (n-C10:0) (EAR100x), EC 1.3.1.9
   proton + Nicotinamide adenine dinucleotide - reduced + trans-Dec-2-enoyl-[acyl-carrier protein] => Decanoyl-ACP (n-C10:0ACP) + Nicotinamide adenine dinucleotide  (cytosol)

105. 3-oxoacyl-[acyl-carrier-protein] synthase (n-C12:0) (3OAS120), EC 2.3.1.41
   Decanoyl-ACP (n-C10:0ACP) + proton + Malonyl-[acyl-carrier protein] => 3-Oxododecanoyl-[acyl-carrier protein] + acyl carrier protein + Carbon dioxide  (cytosol)
   Genes: (SAG0083_RS114645 or SAG0083_RS117595) and SAG0083_RS114620

106. 3-oxoacyl-[acyl-carrier-protein] reductase (n-C12:0) (3OAR120), EC 1.1.1.100
   3-Oxododecanoyl-[acyl-carrier protein] + proton + Nicotinamide adenine dinucleotide phosphate - reduced <=> (R)-3-Hydroxydodecanoyl-[acyl-carrier protein] + Nicotinamide adenine dinucleotide phosphate  (cytosol)
   Genes: SAG0083_RS117560 or SAG0083_RS114640

107. 3-hydroxyacyl-[acyl-carrier-protein] dehydratase (n-C12:0) (3HAD120), EC 4.2.1.59
   (R)-3-Hydroxydodecanoyl-[acyl-carrier protein] => Water + trans-Dodec-2-enoyl-[acyl-carrier protein]  (cytosol)

108. enoyl-[acyl-carrier-protein] reductase (NADH) (n-C12:0) (EAR120x), EC 1.3.1.9
   proton + Nicotinamide adenine dinucleotide - reduced + trans-Dodec-2-enoyl-[acyl-carrier protein] => Dodecanoyl-ACP (n-C12:0ACP) + Nicotinamide adenine dinucleotide  (cytosol)

109. 3-oxoacyl-[acyl-carrier-protein] synthase (n-C14:0) (3OAS140), EC 2.3.1.41
   Dodecanoyl-ACP (n-C12:0ACP) + proton + Malonyl-[acyl-carrier protein] => 3-Oxotetradecanoyl-[acyl-carrier protein] + acyl carrier protein + Carbon dioxide  (cytosol)
   Genes: SAG0083_RS114620 and (SAG0083_RS117595 or SAG0083_RS114645)

110. 3-oxoacyl-[acyl-carrier-protein] reductase (n-C14:0) (3OAR140), EC 1.1.1.100
   3-Oxotetradecanoyl-[acyl-carrier protein] + proton + Nicotinamide adenine dinucleotide phosphate - reduced <=> (R)-3-Hydroxytetradecanoyl-[acyl-carrier protein] + Nicotinamide adenine dinucleotide phosphate  (cytosol)
   Genes: SAG0083_RS114640 or SAG0083_RS117560

111. 3-hydroxyacyl-[acyl-carrier-protein] dehydratase (n-C14:0) (3HAD140), EC 4.2.1.59
   (R)-3-Hydroxytetradecanoyl-[acyl-carrier protein] => Water + trans-Tetradec-2-enoyl-[acyl-carrier protein]  (cytosol)

112. enoyl-[acyl-carrier-protein] reductase (NADH) (n-C14:0) (EAR140x), EC 1.3.1.9
   proton + Nicotinamide adenine dinucleotide - reduced + trans-Tetradec-2-enoyl-[acyl-carrier protein] => Myristoyl-ACP (n-C14:0ACP) + Nicotinamide adenine dinucleotide  (cytosol)

113. 3-oxoacyl-[acyl-carrier-protein] synthase (n-C16:0) (3OAS160), EC 2.3.1.41
   proton + Malonyl-[acyl-carrier protein] + Myristoyl-ACP (n-C14:0ACP) => 3-Oxohexadecanoyl-[acyl-carrier protein] + acyl carrier protein + Carbon dioxide  (cytosol)
   Genes: (SAG0083_RS114645 or SAG0083_RS117595) and SAG0083_RS114620

114. 3-oxoacyl-[acyl-carrier-protein] reductase (n-C16:0) (3OAR160), EC 1.1.1.100
   3-Oxohexadecanoyl-[acyl-carrier protein] + proton + Nicotinamide adenine dinucleotide phosphate - reduced <=> R-3-hydroxypalmitoyl-[acyl-carrier protein] + Nicotinamide adenine dinucleotide phosphate  (cytosol)
   Genes: SAG0083_RS117560 or SAG0083_RS114640

115. 3-hydroxyacyl-[acyl-carrier-protein] dehydratase (n-C16:0) (3HAD160), EC 4.2.1.59
   R-3-hydroxypalmitoyl-[acyl-carrier protein] => Water + trans-Hexadec-2-enoyl-[acyl-carrier protein]  (cytosol)

116. enoyl-[acyl-carrier-protein] reductase (NADH) (n-C16:0) (EAR160x), EC 1.3.1.9
   proton + Nicotinamide adenine dinucleotide - reduced + trans-Hexadec-2-enoyl-[acyl-carrier protein] => Nicotinamide adenine dinucleotide + Palmitoyl-ACP (n-C16:0ACP)  (cytosol)

117. 3-oxoacyl-[acyl-carrier-protein] synthase (n-C18:0) (3OAS180), EC 2.3.1.41
   proton + Malonyl-[acyl-carrier protein] + Palmitoyl-ACP (n-C16:0ACP) => 3-Oxooctadecanoyl-[acyl-carrier protein] + acyl carrier protein + Carbon dioxide  (cytosol)
   Genes: SAG0083_RS114620 and (SAG0083_RS117595 or SAG0083_RS114645)

118. 3-oxoacyl-[acyl-carrier-protein] reductase (n-C18:0) (3OAR180), EC 1.1.1.100
   3-Oxooctadecanoyl-[acyl-carrier protein] + proton + Nicotinamide adenine dinucleotide phosphate - reduced <=> (R)-3-Hydroxyoctadecanoyl-[acyl-carrier protein] + Nicotinamide adenine dinucleotide phosphate  (cytosol)
   Genes: SAG0083_RS114640 or SAG0083_RS117560

119. 3-hydroxyacyl-[acyl-carrier-protein] dehydratase (n-C18:0) (3HAD180), EC 4.2.1.59
   (R)-3-Hydroxyoctadecanoyl-[acyl-carrier protein] => Water + trans-octadec-2-enoyl-[acyl-carrier protein]  (cytosol)

120. enoyl-[acyl-carrier-protein] reductase (NADH) (n-C18:0) (EAR180x), EC 1.3.1.9
   proton + Nicotinamide adenine dinucleotide - reduced + trans-octadec-2-enoyl-[acyl-carrier protein] => Nicotinamide adenine dinucleotide + Octadecanoyl-ACP (n-C18:0ACP)  (cytosol)

Genes: SAG0083_RS117560, SAG0083_RS114640, SAG0083_RS117595, SAG0083_RS114645, SAG0083_RS114620, WP_000667365.1, SAG0083_RS114425, WP_017646503.1, SAG0083_RS112405